One subsystem of P_copri_DSM18205 (cumbof/muODE), a genome-scale metabolic model of an organism or community that the file does not name: 7 reactions and 8 genes.

- H2O + L-Cysteine → H+ + Pyruvate + NH3 + H2S in the cytosol. L-Cysteine hydrogen-sulfide-lyase (deaminating; pyruvate-forming) (EC 4.4.1.13), encoded by NZ_GG662006_1_159 or NZ_GG662007_1_473 or NZ_GG662007_1_475 or NZ_GG662007_1_750 or NZ_GG662010_1_11 or NZ_GG662013_1_95 or NZ_GG662014_1_320 or NZ_GG662014_1_820.
- H2O + L-Cystine ⇌ Pyruvate + NH3 + Thiocysteine in the cytosol. L-Cystine L-Cysteine-lyase (deaminating) (EC 4.4.1.13), encoded by NZ_GG662006_1_159 or NZ_GG662007_1_473 or NZ_GG662007_1_475 or NZ_GG662007_1_750 or NZ_GG662010_1_11 or NZ_GG662013_1_95 or NZ_GG662014_1_320 or NZ_GG662014_1_820.
- H2O + Cystathionine → Pyruvate + NH3 + Homocysteine in the cytosol. Cystathionine L-homocysteine-lyase (deaminating) (EC 4.4.1.13), encoded by NZ_GG662006_1_159 or NZ_GG662007_1_473 or NZ_GG662007_1_475 or NZ_GG662007_1_750 or NZ_GG662013_1_95 or NZ_GG662014_1_320 or NZ_GG662014_1_820.
- H2O + Selenocystathionine → Pyruvate + NH3 + Selenohomocysteine in the cytosol. Selenocystathionine L-homocysteine-lyase (deaminating) (EC 4.4.1.13), encoded by NZ_GG662006_1_159 or NZ_GG662007_1_473 or NZ_GG662007_1_475 or NZ_GG662007_1_750 or NZ_GG662013_1_95 or NZ_GG662014_1_320 or NZ_GG662014_1_820.
- H2O + H+ + S-Alkyl-L-cysteine → Pyruvate + NH3 + Alkyl thiol in the cytosol. S-Alkyl-L-cysteine alkylthiol-lyase (deaminating) (EC 4.4.1.13), encoded by NZ_GG662006_1_159 or NZ_GG662007_1_473 or NZ_GG662007_1_475 or NZ_GG662007_1_750 or NZ_GG662013_1_95 or NZ_GG662014_1_320 or NZ_GG662014_1_820.
- H2O + H+ + S-Aryl-L-cysteine → Pyruvate + NH3 + RSH in the cytosol. RS-CH2-CH(NH3+)COO- thiol-lyase (deaminating) (EC 4.4.1.13), encoded by NZ_GG662006_1_159 or NZ_GG662007_1_473 or NZ_GG662007_1_475 or NZ_GG662007_1_750 or NZ_GG662013_1_95 or NZ_GG662014_1_320 or NZ_GG662014_1_820.
- H2O + (2R)-2-azaniumyl-4-{[(2R)-2-azaniumyl-2-carboxylatoethyl]sulfanyl}butanoate → Pyruvate + NH3 + Homocysteine in the cytosol. L-cystathionine L-homocysteine-lyase (deaminating; pyruvate-forming) (EC 4.4.1.13), encoded by NZ_GG662006_1_159 or NZ_GG662007_1_473 or NZ_GG662007_1_475 or NZ_GG662007_1_750 or NZ_GG662013_1_95 or NZ_GG662014_1_320 or NZ_GG662014_1_820.

Subsystem: S-(6-hydroxy-4-methylhexan-4-yl)-L-cysteinylglycine degradation